One subsystem of filtered-Reactions.tbl (DriesClose/Validation-PaRMMoSaHN), a genome-scale metabolic model of an organism or community that the file does not name: 4 reactions and 2 genes.

reaction | equation | compartment | EC | gene rule | PMID
glutamine synthetase, putative | ATP + NH3 + Undecaprenyl-diphospho-N-acetylmuramoyl-(N-acetylglucosamine)-L-alanyl-D-glutamyl-L-lysyl-D-alanyl-D-alanine → Phosphate + H+ + ADP + Undecaprenyl-diphospho-N-acetylmuramoyl-(N-acetylglucosamine)-L-alanyl-D-glutaminyl-L-lysyl-D-alanyl-D-alanine | cytosol | 6.3.1.2 | MAHDIM_12495 | -
glutamine synthetase, putative | ATP + NH3 + Undecaprenyl-diphospho-N-acetylmuramoyl--N-acetylglucosamine-L-ala-D-glu-meso-2-6-diaminopimeloyl-D-ala-D-ala → Phosphate + H+ + ADP + Undecaprenyl-diphospho-N-acetylmuramoyl-(N-acetylglucosamine)-L-alanyl-D-glutaminyl-meso-2,6-diaminopimeloyl-D-alanyl-D-alanine | cytosol | 6.3.1.2 | MAHDIM_12495 | -
L-Glutamate:ammonia ligase (ADP-forming) | ATP + L-Glutamate + NH3 → Phosphate + H+ + ADP + L-Glutamine | cytosol | 6.3.1.2 | MAHDIM_12495 | -
L-Glutamate:ferredoxin oxidoreductase (transaminating) | 2 H+ + 2-Oxoglutarate + L-Glutamine + 2 Reducedferredoxin → 2 L-Glutamate + 2 Oxidizedferredoxin | cytosol | 1.4.7.1 | MAHDIM_07325 | -

Subsystem: ammonia assimilation cycle II